One subsystem of AGORA 1.03 Enterococcus durans ATCC 6056, a genome-scale metabolic model of Enterococcus durans ATCC 6056: 9 reactions and 12 genes.

reaction | equation | compartment | EC | gene rule | PMID
Fucokinase | ATP + L-fucose => ADP + L-Fucose 1-phosphate + H+ | cytosol | 2.7.1.52 | g.29871.CDS.1775 | -
Hexokinase (D-Mannose:ATP) | ATP + D-Mannose => ADP + H+ + D-Mannose 6-phosphate | cytosol | 2.7.1.1, 2.7.1.7 | - | -
Mannose-6-Phosphate Isomerase | D-Mannose 6-phosphate <=> D-Fructose 6-phosphate | cytosol | 5.3.1.8 | g.29871.CDS.410 | -
UTP:D-Fructose-6-Phosphate 1-Phosphotransferase | D-Fructose 6-phosphate + UTP => D-Fructose 1,6-bisphosphate + H+ + UDP | cytosol | - | g.29871.CDS.104 or g.29871.CDS.1497 or g.29871.CDS.955 or g.29871.CDS.553 | -
xylose isomerase | D-glucose <=> D-Fructose | cytosol | 5.3.1.5 | g.29871.CDS.1567 | -
Hexokinase (D-Fructose:ATP) | ATP + D-Fructose => ADP + D-Fructose 6-phosphate + H+ | cytosol | 2.7.1.1, 2.7.1.4 | g.29871.CDS.973 | -
Ketohexokinase | ATP + D-Fructose => ADP + D-Fructose 1-phosphate + H+ | cytosol | 2.7.1.3 | g.29871.CDS.235 | -
D-Fructose 1-Phosphate D-Glyceraldehyde-3-Phosphate-Lyase | D-Fructose 1-phosphate <=> Dihydroxyacetone phosphate + D-Glyceraldehyde | cytosol | 4.1.2.13 | g.29871.CDS.1165 or g.29871.CDS.40 | -
Triokinase | ATP + D-Glyceraldehyde => ADP + Glyceraldehyde 3-phosphate + H+ | cytosol | 2.7.1.28 | g.29871.CDS.923 | -

Subsystem: Fructose and mannose metabolism